One subsystem of lane121s003958_shovill (franciscozorrilla/soil_auxo), a genome-scale metabolic model of an organism or community that the file does not name: 8 reactions and 9 genes.
The model file names no subsystems; reactions are grouped by the subsystem or pathway that their identifiers have in BiGG, VMH, KEGG or MetaCyc, so a group may be only a fragment of its pathway.

1. (S)-alpha-hydroxyglutarate dehydrogenase, EC 1.1.1.272, 1.1.1.399
   (S)-2-Hydroxyglutarate + NAD+ ⇌ 2-Oxoglutarate + H+ + NADH  (cytosol)
   Genes: contig00003_158

2. D-serine dehydrogenase
   NADP+ + D-Serine ⇌ 2-Aminomalonate semialdehyde + H+ + NADPH  (cytosol)
   Genes: contig00014_29

3. L-serine dehydrogenase, EC 1.1.1.276
   NADP+ + L-Serine ⇌ 2-Aminomalonate semialdehyde + H+ + NADPH  (cytosol)
   Genes: contig00014_29

4. Glycine hydroxymethyltransferase, reversible, EC 2.1.2.1
   L-Serine + 5,6,7,8-Tetrahydrofolate ⇌ Glycine + H2O + 5,10-Methylenetetrahydrofolate  (cytosol)
   Genes: contig00009_31

5. Phosphoglycerate dehydrogenase, EC 1.1.1.95
   3-Phospho-D-glycerate + NAD+ → 3-Phosphohydroxypyruvate + H+ + NADH  (cytosol)
   Genes: contig00002_339 or contig00022_58

6. Phosphoserine transaminase, EC 2.6.1.52
   3-Phosphohydroxypyruvate + L-Glutamate → 2-Oxoglutarate + O-Phospho-L-serine  (cytosol)
   Genes: contig00028_31

7. Sarcosine oxidase, EC 1.5.3.1
   H2O + O2 + Sarcosine → Formaldehyde + Glycine + Hydrogen peroxide  (cytosol)
   Genes: contig00006_30

8. L-serine deaminase, EC 4.3.1.15, 4.3.1.17, 4.3.1.19
   L-Serine → Ammonium + Pyruvate  (cytosol)
   Genes: contig00007_13 or (contig00007_13 and contig00007_14)

Genes: contig00003_158, contig00014_29, contig00009_31, contig00002_339, contig00022_58, contig00028_31, contig00006_30, contig00007_13, contig00007_14

Subsystem: Glycine and Serine Metabolism